NT5011 (franciscozorrilla/melanie_screen_GEMs): Glycine, serine, alanine, and threonine metabolism
Organism: an organism or community that the file does not name
3 reactions and 3 genes.
The model file names no subsystems; reactions are grouped by the subsystem or pathway that their identifiers have in BiGG, VMH, KEGG or MetaCyc, so a group may be only a fragment of its pathway.

- L-Homoserine + NAD+ <=> L-Aspartate 4-semialdehyde + H+ + NADH in the cytosol. HSDx (EC 1.1.1.3), encoded by NZ_LR027880_1_606.
- L-Allo-threonine => Acetaldehyde + Glycine in the cytosol. L-allo-Threonine Aldolase (EC 4.1.2.5), encoded by NZ_LR027880_1_886.
- L-Threonine => Acetaldehyde + Glycine in the cytosol. Threonine aldolase (EC 4.1.2.5), encoded by NZ_LR027880_1_1548 or NZ_LR027880_1_886.